ModelinRefCondition_dgdg161_c (bgoli/cbmpy-dev): Inorganic Ion Transport and Metabolism
Organism: an organism or community that the file does not name
11 reactions.
The model file names no subsystems; reactions are grouped by the subsystem or pathway that their identifiers have in BiGG, VMH, KEGG or MetaCyc, so a group may be only a fragment of its pathway.

- ATP [cytosol] + H2O [cytosol] + Fe2+ [periplasm] -> ADP [cytosol] + H+ [cytosol] + Phosphate [cytosol] + Fe2+ [cytosol]. iron (II) transport via ABC system (periplasm), no gene assigned.
- ATP [cytosol] + H2O [cytosol] + Co2+ [cytosol] -> ADP [cytosol] + H+ [cytosol] + Phosphate [cytosol] + Co2+ [periplasm]. Cobalt (Co+2) ABC transporter (periplasm), no gene assigned.
- ATP [cytosol] + H2O [cytosol] + Sulfate [periplasm] -> ADP [cytosol] + H+ [cytosol] + Phosphate [cytosol] + Sulfate [cytosol]. sulfate transport via ABC system (periplasm) (EC 3.6.3.25), no gene assigned.
- H+ [periplasm] + Sodium [cytosol] <-> H+ [cytosol] + Sodium [periplasm]. sodium transport out via proton antiport (cytoplasm to periplasm), no gene assigned.
- ATP [cytosol] + H2O [cytosol] + Phosphate [periplasm] -> ADP [cytosol] + H+ [cytosol] + 2 Phosphate [cytosol]. phosphate transport via ABC system (uptake, periplasm) (EC 3.6.3.27), no gene assigned.
- H+ [periplasm] + Ammonium [periplasm] -> H+ [cytosol] + Ammonium [cytosol]. ammonia ireversible transport (periplasm), no gene assigned.
- H+ [periplasm] + Calcium [cytosol] -> H+ [cytosol] + Calcium [periplasm]. calcium (Ca+2) transport out via proton antiport (periplasm), no gene assigned.
- ATP [cytosol] + H2O [cytosol] + magnesium [periplasm] -> ADP [cytosol] + H+ [cytosol] + Phosphate [cytosol] + magnesium [cytosol]. magnesium (+2) transport in via P-type Atpase, no gene assigned.
- ATP [cytosol] + H2O [cytosol] + Molybdate [periplasm] -> ADP [cytosol] + H+ [cytosol] + Phosphate [cytosol] + Molybdate [cytosol]. molybdate transport via ABC system (periplasm) (EC 3.6.3.29), no gene assigned.
- ATP [cytosol] + H2O [cytosol] + Zinc [cytosol] -> ADP [cytosol] + H+ [cytosol] + Phosphate [cytosol] + Zinc [periplasm]. Zinc (Zn+2) ABC transporter (periplasm) (EC 3.6.3.5), no gene assigned.
- ATP [cytosol] + H2O [cytosol] + Zinc [periplasm] -> ADP [cytosol] + H+ [cytosol] + Phosphate [cytosol] + Zinc [cytosol]. zinc (Zn+2) transport via ABC system (periplasm) (EC 3.6.3.5), no gene assigned.